One subsystem of AGORA2 Enterococcus faecalis T16, a genome-scale metabolic model of Enterococcus faecalis T16, version 2.01: 9 reactions and 10 genes.

1. acyl-carrier protein synthase, EC 2.7.8.7
   apoprotein + Coenzyme A -> acyl carrier protein + proton + adenosine 3,5-bismonophosphate(4-)  (cytosol)
   Genes: UMG_RS07410
   MetaNetX MNXR81542

2. 2-dehydropantoate 2-reductase, EC 1.1.1.169
   2-Dehydropantoate + proton + Nicotinamide adenine dinucleotide phosphate - reduced -> Nicotinamide adenine dinucleotide phosphate + (R)-Pantoate  (cytosol)
   Genes: 1158662.3.1538.peg or 1158662.3.2111.peg or 1158662.3.427.peg

3. Pantothenate Kinase, EC 2.7.1.33
   ATP + (R)-Pantothenate -> D-4-Phosphopantothenate + ADP + proton  (cytosol)
   Genes: 1158662.3.169_7.peg
   Rhea 16376; KEGG R03018; MetaNetX MNXR103050

4. Phosphopantothenate-Cysteine Ligase, EC 6.3.2.-, 6.3.2.5
   D-4-Phosphopantothenate + ATP + L-cysteine -> N-((R)-4-Phosphopantothenoyl)-L-cysteine + AMP + proton + Diphosphate  (cytosol)
   Genes: UMG_RS14820
   Rhea 25159; KEGG R04230; MetaNetX MNXR103120

5. Phosphopantothenoylcysteine Decarboxylase, EC 4.1.1.36
   N-((R)-4-Phosphopantothenoyl)-L-cysteine + proton -> Carbon dioxide + Pantetheine 4-phosphate  (cytosol)
   Genes: 1158662.3.2264.peg
   Rhea 16796; KEGG R03269; MetaNetX MNXR103098

6. Phosphopantetheine Adenylyltransferase (Ec 2.7.7.3)
   ATP + proton + Pantetheine 4-phosphate -> Dephospho-CoA + Diphosphate  (cytosol)
   Genes: 1158662.3.2117_15.peg
   MetaNetX MNXR4514

7. Dephospho Coenzyme A Kinase, EC 2.7.1.24
   ATP + Dephospho-CoA -> ADP + Coenzyme A + proton  (cytosol)
   Genes: 1158662.3.832_12.peg
   Rhea 18248; KEGG R00130; MetaNetX MNXR97762

8. ATP:Pantothenate 4-Phosphotransferase, EC 2.7.1.33
   ATP + pantetheine <-> ADP + proton + Pantetheine 4-phosphate  (cytosol)
   Genes: 1158662.3.169_7.peg
   MetaNetX MNXR5843

9. (R)-4-Phosphopantothenate:L-Cysteine Ligase Ec:6.3.2.5
   D-4-Phosphopantothenate + CTP + L-cysteine -> N-((R)-4-Phosphopantothenoyl)-L-cysteine + CMP + proton + Diphosphate  (cytosol)
   Genes: 1158662.3.2263.peg
   MetaNetX MNXR4400

Subsystem: CoA synthesis